Erythranthe_guttata_SEED_model (dengxiao01/model_contorl): Transport
Organism: Erythranthe guttata
248 reactions and 48 genes.
The model file names no subsystems; reactions are grouped by the subsystem or pathway that their identifiers have in BiGG, VMH, KEGG or MetaCyc, so a group may be only a fragment of its pathway.

- K+ [extracellular_0] <-> K+ [cytosol_0]. Potassium uptake (EC 1.A.1.-.-), encoded by unknown gene.
- Glycine [stroma_0] <-> Glycine [cytosol_0]. Glycine transporter, encoded by unknown gene.
- Glycine [mitochondria_0] <-> Glycine [cytosol_0]. Glycine transporter, encoded by unknown gene.
- Glycine [peroxisome_0] <-> Glycine [cytosol_0]. Glycine transporter, encoded by unknown gene.
- L-Asparagine [stroma_0] <-> L-Asparagine [cytosol_0]. Asparagine uptake, encoded by unknown gene.
- L-Asparagine [mitochondria_0] <-> L-Asparagine [cytosol_0]. Asparagine uptake, encoded by unknown gene.
- L-Asparagine [peroxisome_0] <-> L-Asparagine [cytosol_0]. Asparagine uptake, encoded by unknown gene.
- L-Tryptophan [stroma_0] <-> L-Tryptophan [cytosol_0]. tryptophan uptake, encoded by unknown gene.
- L-Tryptophan [mitochondria_0] <-> L-Tryptophan [cytosol_0]. tryptophan uptake, encoded by unknown gene.
- L-Tryptophan [peroxisome_0] <-> L-Tryptophan [cytosol_0]. tryptophan uptake, encoded by unknown gene.
- Riboflavin [stroma_0] <-> Riboflavin [cytosol_0]. Riboflavin permease, encoded by unknown gene.
- Riboflavin [mitochondria_0] <-> Riboflavin [cytosol_0]. Riboflavin permease, encoded by unknown gene.
- Sulfate [extracellular_0] <-> Sulfate [cytosol_0]. sulfate permease, encoded by unknown gene.
- Sulfate [stroma_0] <-> Sulfate [cytosol_0]. sulfate permease, encoded by unknown gene.
- Sulfate [vacuole_0] <-> Sulfate [cytosol_0]. sulfate permease, encoded by unknown gene.
- L-Valine [stroma_0] <-> L-Valine [cytosol_0]. Branched chain amino acid:H+ symporter (Valine), encoded by unknown gene.
- L-Valine [mitochondria_0] <-> L-Valine [cytosol_0]. Branched chain amino acid:H+ symporter (Valine), encoded by unknown gene.
- L-Valine [peroxisome_0] <-> L-Valine [cytosol_0]. Branched chain amino acid:H+ symporter (Valine), encoded by unknown gene.
- H2O [extracellular_0] <-> H2O [cytosol_0]. H2Ot5, encoded by unknown gene.
- H2O [stroma_0] <-> H2O [cytosol_0]. H2Ot5, encoded by unknown gene.
- H2O [mitochondria_0] <-> H2O [cytosol_0]. H2Ot5, encoded by unknown gene.
- H2O [vacuole_0] <-> H2O [cytosol_0]. H2Ot5, encoded by unknown gene.
- H2O [peroxisome_0] <-> H2O [cytosol_0]. H2Ot5, encoded by unknown gene.
- CO2 [extracellular_0] <-> CO2 [cytosol_0]. CO2 transporter via diffusion, encoded by unknown gene.
- CO2 [stroma_0] <-> CO2 [cytosol_0]. CO2 transporter via diffusion d0, encoded by unknown gene.
- CO2 [mitochondria_0] <-> CO2 [cytosol_0]. CO2 transporter via diffusion m0, encoded by unknown gene.
- O2 [extracellular_0] <-> O2 [cytosol_0]. O2 transport via diffusion, encoded by unknown gene.
- O2 [stroma_0] <-> O2 [cytosol_0]. O2 transport via diffusion, encoded by unknown gene.
- O2 [mitochondria_0] <-> O2 [cytosol_0]. O2 transport via diffusion, encoded by unknown gene.
- O2 [peroxisome_0] <-> O2 [cytosol_0]. O2 transport via diffusion, encoded by unknown gene.
- Urea [extracellular_0] <-> Urea [cytosol_0]. Urea transport via facilitate diffusion, encoded by unknown gene.
- Urea [stroma_0] <-> Urea [cytosol_0]. Urea transport via facilitate diffusion, encoded by unknown gene.
- Urea [mitochondria_0] <-> Urea [cytosol_0]. Urea transport via facilitate diffusion, encoded by unknown gene.
- L-Arginine [stroma_0] <-> L-Arginine [cytosol_0]. L-arginine transport via diffusion (extracellular to periplasm), encoded by unknown gene.
- L-Arginine [mitochondria_0] <-> L-Arginine [cytosol_0]. L-arginine transport via diffusion (extracellular to periplasm), encoded by unknown gene.
- L-Arginine [peroxisome_0] <-> L-Arginine [cytosol_0]. L-arginine transport via diffusion (extracellular to periplasm), encoded by unknown gene.
- H+ [extracellular_0] + 2 Cl- [cytosol_0] <-> H+ [cytosol_0] + 2 Cl- [extracellular_0]. Chlorideproton antiport, encoded by unknown gene.
- CMP [stroma_0] <-> CMP [cytosol_0]. CMP transport via diffusion (extracellular to periplasm), encoded by unknown gene.
- CMP [mitochondria_0] <-> CMP [cytosol_0]. CMP transport via diffusion (extracellular to periplasm), encoded by unknown gene.
- CMP [vacuole_0] <-> CMP [cytosol_0]. CMP transport via diffusion (extracellular to periplasm), encoded by unknown gene.
- L-Cysteine [stroma_0] <-> L-Cysteine [cytosol_0]. L-cysteine transport via diffusion (extracellular to periplasm), encoded by unknown gene.
- L-Cysteine [mitochondria_0] <-> L-Cysteine [cytosol_0]. L-cysteine transport via diffusion (extracellular to periplasm), encoded by unknown gene.
- Formate [stroma_0] <-> Formate [cytosol_0]. formate transport via diffusion (extracellular to periplasm), encoded by unknown gene.
- Formate [mitochondria_0] <-> Formate [cytosol_0]. formate transport via diffusion (extracellular to periplasm), encoded by unknown gene.
- Formate [vacuole_0] <-> Formate [cytosol_0]. formate transport via diffusion (extracellular to periplasm), encoded by unknown gene.
- Formate [peroxisome_0] <-> Formate [cytosol_0]. formate transport via diffusion (extracellular to periplasm), encoded by unknown gene.
- L-Glutamate [stroma_0] <-> L-Glutamate [cytosol_0]. L-glutamate transport via diffusion (extracellular to periplasm), encoded by unknown gene.
- L-Glutamate [mitochondria_0] <-> L-Glutamate [cytosol_0]. L-glutamate transport via diffusion (extracellular to periplasm), encoded by unknown gene.
- L-Glutamate [peroxisome_0] <-> L-Glutamate [cytosol_0]. L-glutamate transport via diffusion (extracellular to periplasm), encoded by unknown gene.
- GTP [stroma_0] <-> GTP [cytosol_0]. GTP transport via diffusion (extracellular to periplasm), encoded by unknown gene.
- GTP [mitochondria_0] <-> GTP [cytosol_0]. GTP transport via diffusion (extracellular to periplasm), encoded by unknown gene.
- GTP [vacuole_0] <-> GTP [cytosol_0]. GTP transport via diffusion (extracellular to periplasm), encoded by unknown gene.
- H2S [stroma_0] <-> H2S [cytosol_0]. h2s transport (periplasm), encoded by unknown gene.
- H2S [mitochondria_0] <-> H2S [cytosol_0]. h2s transport (periplasm), encoded by unknown gene.
- Palmitate [stroma_0] <-> Palmitate [cytosol_0]. Hexadecanoate transport via facilitated irreversible diffusion (extracellular to periplasm), encoded by unknown gene.
- L-Histidine [stroma_0] <-> L-Histidine [cytosol_0]. L-histidine transport via diffusion (extracellular to periplasm), encoded by unknown gene.
- L-Histidine [mitochondria_0] <-> L-Histidine [cytosol_0]. L-histidine transport via diffusion (extracellular to periplasm), encoded by unknown gene.
- L-Histidine [peroxisome_0] <-> L-Histidine [cytosol_0]. L-histidine transport via diffusion (extracellular to periplasm), encoded by unknown gene.
- H+ [extracellular_0] <-> H+ [cytosol_0]. proton transport via diffusion (extracellular to periplasm), encoded by unknown gene.
- H+ [stroma_0] <-> H+ [cytosol_0]. proton transport via diffusion (extracellular to periplasm), encoded by unknown gene.
- H+ [mitochondria_0] <-> H+ [cytosol_0]. proton transport via diffusion (extracellular to periplasm), encoded by unknown gene.
- H+ [vacuole_0] <-> H+ [cytosol_0]. proton transport via diffusion (extracellular to periplasm), encoded by unknown gene.
- L-Isoleucine [stroma_0] <-> L-Isoleucine [cytosol_0]. L-isoleucine transport via diffusion (extracellular to periplasm), encoded by unknown gene.
- L-Isoleucine [mitochondria_0] <-> L-Isoleucine [cytosol_0]. L-isoleucine transport via diffusion (extracellular to periplasm), encoded by unknown gene.
- L-Isoleucine [peroxisome_0] <-> L-Isoleucine [cytosol_0]. L-isoleucine transport via diffusion (extracellular to periplasm), encoded by unknown gene.
- IMP [stroma_0] <-> IMP [cytosol_0]. IMP transport via diffusion (extracellular to periplasm), encoded by unknown gene.
- L-Leucine [stroma_0] <-> L-Leucine [cytosol_0]. L-leucine transport via diffusion (extracellular to periplasm), encoded by unknown gene.
- L-Leucine [mitochondria_0] <-> L-Leucine [cytosol_0]. L-leucine transport via diffusion (extracellular to periplasm), encoded by unknown gene.
- L-Leucine [peroxisome_0] <-> L-Leucine [cytosol_0]. L-leucine transport via diffusion (extracellular to periplasm), encoded by unknown gene.
- L-Lysine [stroma_0] <-> L-Lysine [cytosol_0]. L-lysine transport via diffusion (extracellular to periplasm), encoded by unknown gene.
- L-Lysine [mitochondria_0] <-> L-Lysine [cytosol_0]. L-lysine transport via diffusion (extracellular to periplasm), encoded by unknown gene.
- L-Lysine [peroxisome_0] <-> L-Lysine [cytosol_0]. L-lysine transport via diffusion (extracellular to periplasm), encoded by unknown gene.
- L-Methionine [stroma_0] <-> L-Methionine [cytosol_0]. L-methionine transport via diffusion (extracellular to periplasm), encoded by unknown gene.
- L-Methionine [mitochondria_0] <-> L-Methionine [cytosol_0]. L-methionine transport via diffusion (extracellular to periplasm), encoded by unknown gene.
- L-Methionine [peroxisome_0] <-> L-Methionine [cytosol_0]. L-methionine transport via diffusion (extracellular to periplasm), encoded by unknown gene.
- Nitrite [extracellular_0] <-> Nitrite [cytosol_0]. nitrite transport via diffusion (extracellular to periplasm), encoded by unknown gene.
- Nitrite [stroma_0] <-> Nitrite [cytosol_0]. nitrite transport via diffusion (extracellular to periplasm), encoded by unknown gene.
- Nitrite [mitochondria_0] <-> Nitrite [cytosol_0]. nitrite transport via diffusion (extracellular to periplasm), encoded by unknown gene.
- Nitrate [extracellular_0] <-> Nitrate [cytosol_0]. nitrate transport via diffusion (extracellular to periplasm), encoded by unknown gene.
- Nitrate [stroma_0] <-> Nitrate [cytosol_0]. nitrate transport via diffusion (extracellular to periplasm), encoded by unknown gene.
- Nitrate [mitochondria_0] <-> Nitrate [cytosol_0]. nitrate transport via diffusion (extracellular to periplasm), encoded by unknown gene.
- ocdca [stroma_0] <-> ocdca [cytosol_0]. Octadecanoate transport via facilitated irreversible diffusion (extracellular to periplasm), encoded by unknown gene.
- Ornithine [cytosol_0] <-> Ornithine [stroma_0]. ornithine transport via diffusion (extracellular to periplasm), encoded by unknown gene.
- Ornithine [cytosol_0] <-> Ornithine [mitochondria_0]. ornithine transport via diffusion (extracellular to periplasm), encoded by unknown gene.
- Ornithine [cytosol_0] <-> Ornithine [peroxisome_0]. ornithine transport via diffusion (extracellular to periplasm), encoded by unknown gene.
- Orotate [mitochondria_0] <-> Orotate [cytosol_0]. Orotate transport via diffusion (extracellular to periplasm), encoded by unknown gene.
- L-Phenylalanine [stroma_0] <-> L-Phenylalanine [cytosol_0]. L-phenylalanine transport via diffusion (extracellular to periplasm), encoded by unknown gene.
- L-Phenylalanine [mitochondria_0] <-> L-Phenylalanine [cytosol_0]. L-phenylalanine transport via diffusion (extracellular to periplasm), encoded by unknown gene.
- L-Phenylalanine [peroxisome_0] <-> L-Phenylalanine [cytosol_0]. L-phenylalanine transport via diffusion (extracellular to periplasm), encoded by unknown gene.
- Phosphate [extracellular_0] <-> Phosphate [cytosol_0]. phosphate transport via diffusion (extracellular to periplasm), encoded by unknown gene.
- Phosphate [stroma_0] <-> Phosphate [cytosol_0]. phosphate transport via diffusion (extracellular to periplasm), encoded by unknown gene.
- Phosphate [mitochondria_0] <-> Phosphate [cytosol_0]. phosphate transport via diffusion (extracellular to periplasm), encoded by unknown gene.
- L-Proline [stroma_0] <-> L-Proline [cytosol_0]. L-proline transport via diffusion (extracellular to periplasm), encoded by unknown gene.
- L-Proline [mitochondria_0] <-> L-Proline [cytosol_0]. L-proline transport via diffusion (extracellular to periplasm), encoded by unknown gene.
- L-Proline [peroxisome_0] <-> L-Proline [cytosol_0]. L-proline transport via diffusion (extracellular to periplasm), encoded by unknown gene.
- L-Serine [stroma_0] <-> L-Serine [cytosol_0]. L-serine transport via diffusion (extracellular to periplasm), encoded by unknown gene.
- L-Serine [mitochondria_0] <-> L-Serine [cytosol_0]. L-serine transport via diffusion (extracellular to periplasm), encoded by unknown gene.
- L-Serine [peroxisome_0] <-> L-Serine [cytosol_0]. L-serine transport via diffusion (extracellular to periplasm), encoded by unknown gene.
- Sucrose [extracellular_0] <-> Sucrose [cytosol_0]. sucrose transport transport via diffusion (extracellular to periplasm), encoded by unknown gene.
- Sucrose [stroma_0] <-> Sucrose [cytosol_0]. sucrose transport transport via diffusion (extracellular to periplasm), encoded by unknown gene.
- Sucrose [vacuole_0] <-> Sucrose [cytosol_0]. sucrose transport transport via diffusion (extracellular to periplasm), encoded by unknown gene.
- Thiamin [stroma_0] <-> Thiamin [cytosol_0]. Thiamine transport via diffusion (extracellular to periplasm), encoded by unknown gene.
- L-Threonine [stroma_0] <-> L-Threonine [cytosol_0]. L-threonine transport via diffusion (extracellular to periplasm), encoded by unknown gene.
- L-Threonine [mitochondria_0] <-> L-Threonine [cytosol_0]. L-threonine transport via diffusion (extracellular to periplasm), encoded by unknown gene.
- L-Threonine [peroxisome_0] <-> L-Threonine [cytosol_0]. L-threonine transport via diffusion (extracellular to periplasm), encoded by unknown gene.
- L-Tyrosine [stroma_0] <-> L-Tyrosine [cytosol_0]. L-tyrosine transport via diffusion (extracellular to periplasm), encoded by unknown gene.
- L-Tyrosine [mitochondria_0] <-> L-Tyrosine [cytosol_0]. L-tyrosine transport via diffusion (extracellular to periplasm), encoded by unknown gene.
- L-Tyrosine [peroxisome_0] <-> L-Tyrosine [cytosol_0]. L-tyrosine transport via diffusion (extracellular to periplasm), encoded by unknown gene.
- Uracil [stroma_0] <-> Uracil [cytosol_0]. uracil transport via diffusion (extracellular to periplasm), encoded by unknown gene.
- TTP [stroma_0] <-> TTP [cytosol_0]. dTTP reversible uniport, encoded by unknown gene.
- TTP [mitochondria_0] <-> TTP [cytosol_0]. dTTP reversible uniport, encoded by unknown gene.
- TTP [vacuole_0] <-> TTP [cytosol_0]. dTTP reversible uniport, encoded by unknown gene.
- Tetrahydrofolate [stroma_0] <-> Tetrahydrofolate [cytosol_0]. Transport of tetrahydrofolate mitochondrial d0, encoded by Migut.G00349.1 or Migut.N00194.1 or Migut.H02507.1.
- Tetrahydrofolate [mitochondria_0] <-> Tetrahydrofolate [cytosol_0]. Transport of tetrahydrofolate mitochondrial m0, encoded by Migut.G00349.1 or Migut.N00194.1 or Migut.H02507.1.
- Tetrahydrofolate [vacuole_0] <-> Tetrahydrofolate [cytosol_0]. Transport of tetrahydrofolate mitochondrial v0, encoded by Migut.G00349.1 or Migut.N00194.1 or Migut.H02507.1.
- Pyruvate [mitochondria_0] + H+ [mitochondria_0] <-> Pyruvate [cytosol_0] + H+ [cytosol_0]. Transport of pyruvate mitochondrial m0, encoded by Migut.D01240.1 or Migut.I00518.1.
- NH3 [extracellular_0] <-> NH3 [cytosol_0]. NH3 mitochondrial transport, encoded by unknown gene.
- NH3 [stroma_0] <-> NH3 [cytosol_0]. NH3 mitochondrial transport, encoded by unknown gene.
- NH3 [mitochondria_0] <-> NH3 [cytosol_0]. NH3 mitochondrial transport, encoded by unknown gene.
- Citrate [stroma_0] + Isocitrate [cytosol_0] <-> Citrate [cytosol_0] + Isocitrate [stroma_0]. Tricarboxylate transport protein d0, encoded by unknown gene.
- Citrate [mitochondria_0] + Isocitrate [cytosol_0] <-> Citrate [cytosol_0] + Isocitrate [mitochondria_0]. Tricarboxylate transport protein m0, encoded by unknown gene.
- Citrate [peroxisome_0] + Isocitrate [cytosol_0] <-> Citrate [cytosol_0] + Isocitrate [peroxisome_0]. Tricarboxylate transport protein x0, encoded by unknown gene.
- S-Adenosyl-L-methionine [stroma_0] <-> S-Adenosyl-L-methionine [cytosol_0]. S-Adenosyl-L-methionine reversible transport, mitochondrial, encoded by unknown gene.
- S-Adenosyl-L-methionine [mitochondria_0] <-> S-Adenosyl-L-methionine [cytosol_0]. S-Adenosyl-L-methionine reversible transport, mitochondrial, encoded by unknown gene.
- S-Adenosyl-homocysteine [stroma_0] <-> S-Adenosyl-homocysteine [cytosol_0]. Transport of S adenosyl L homocysteine mitochondrial d0, encoded by unknown gene.
- S-Adenosyl-homocysteine [mitochondria_0] <-> S-Adenosyl-homocysteine [cytosol_0]. Transport of S adenosyl L homocysteine mitochondrial m0, encoded by unknown gene.
- 4-Hydroxybenzoate [mitochondria_0] <-> 4-Hydroxybenzoate [cytosol_0]. 4-Hydroxybenzoate mitochondrial transport, encoded by unknown gene.
- ABEE [stroma_0] <-> ABEE [cytosol_0]. 4-Aminobenzoate mitochondrial transport via diffusion, encoded by unknown gene.
- ABEE [mitochondria_0] <-> ABEE [cytosol_0]. 4-Aminobenzoate mitochondrial transport via diffusion, encoded by unknown gene.
- S-Dihydroorotate [stroma_0] <-> S-Dihydroorotate [cytosol_0]. (S)-Dihydrooroate nuclear transport, encoded by unknown gene.
- S-Dihydroorotate [mitochondria_0] <-> S-Dihydroorotate [cytosol_0]. (S)-Dihydrooroate nuclear transport, encoded by unknown gene.
- Glyoxalate [stroma_0] <-> Glyoxalate [cytosol_0]. glyoxylate transport, peroxisomal, encoded by unknown gene.
- Glyoxalate [mitochondria_0] <-> Glyoxalate [cytosol_0]. glyoxylate transport, peroxisomal, encoded by unknown gene.
- Glyoxalate [peroxisome_0] <-> Glyoxalate [cytosol_0]. glyoxylate transport, peroxisomal, encoded by unknown gene.
- CO [extracellular_0] <-> CO [cytosol_0]. CO transporter via diffusion, encoded by unknown gene.
- CO [stroma_0] <-> CO [cytosol_0]. CO transporter via diffusion, encoded by unknown gene.
- CO [mitochondria_0] <-> CO [cytosol_0]. CO transporter via diffusion, encoded by unknown gene.
- CO [vacuole_0] <-> CO [cytosol_0]. CO transporter via diffusion, encoded by unknown gene.
- CO [peroxisome_0] <-> CO [cytosol_0]. CO transporter via diffusion, encoded by unknown gene.
- H2CO3 [stroma_0] <-> H2CO3 [cytosol_0]. H2CO3 transport, encoded by unknown gene.
- H2CO3 [mitochondria_0] <-> H2CO3 [cytosol_0]. H2CO3 transport, encoded by unknown gene.
- H2CO3 [vacuole_0] <-> H2CO3 [cytosol_0]. H2CO3 transport, encoded by unknown gene.
- H2CO3 [peroxisome_0] <-> H2CO3 [cytosol_0]. H2CO3 transport, encoded by unknown gene.
- CoA [stroma_0] <-> CoA [cytosol_0]. CoA transporter, encoded by unknown gene.
- CoA [mitochondria_0] <-> CoA [cytosol_0]. CoA transporter, encoded by unknown gene.
- Nicotinamide [stroma_0] <-> Nicotinamide [cytosol_0]. Nicotinamide transport d0, encoded by unknown gene.
- Nicotinamide [mitochondria_0] <-> Nicotinamide [cytosol_0]. Nicotinamide transport m0, encoded by unknown gene.
- 2-Oxoglutarate [stroma_0] <-> 2-Oxoglutarate [cytosol_0]. EX_akg_e, encoded by unknown gene.
- 2-Oxoglutarate [mitochondria_0] <-> 2-Oxoglutarate [cytosol_0]. EX_akg_e, encoded by unknown gene.
- 2-Oxoglutarate [peroxisome_0] <-> 2-Oxoglutarate [cytosol_0]. EX_akg_e, encoded by unknown gene.
- Succinate [stroma_0] <-> Succinate [cytosol_0]. EX_succ_e, encoded by unknown gene.
- Succinate [mitochondria_0] <-> Succinate [cytosol_0]. EX_succ_e, encoded by unknown gene.
- Succinate [peroxisome_0] <-> Succinate [cytosol_0]. EX_succ_e, encoded by unknown gene.
- Fumarate [stroma_0] <-> Fumarate [cytosol_0]. EX_fum_e, encoded by unknown gene.
- Fumarate [mitochondria_0] <-> Fumarate [cytosol_0]. EX_fum_e, encoded by unknown gene.
- Fumarate [peroxisome_0] <-> Fumarate [cytosol_0]. EX_fum_e, encoded by unknown gene.
- Glycolate [stroma_0] <-> Glycolate [cytosol_0]. transport of glycolate [cytosol-extraorganism](passive), encoded by unknown gene.
- Glycolate [mitochondria_0] <-> Glycolate [cytosol_0]. transport of glycolate [cytosol-extraorganism](passive), encoded by unknown gene.
- Glycolate [peroxisome_0] <-> Glycolate [cytosol_0]. transport of glycolate [cytosol-extraorganism](passive), encoded by unknown gene.
- Acetyl-CoA [stroma_0] <-> Acetyl-CoA [cytosol_0]. acetyl-CoA transport, nuclear, encoded by unknown gene.
- Acetyl-CoA [mitochondria_0] <-> Acetyl-CoA [cytosol_0]. acetyl-CoA transport, nuclear, encoded by unknown gene.
- Farnesyldiphosphate [stroma_0] <-> Farnesyldiphosphate [cytosol_0]. farnesyl diphosphate transport (mitochondrial), encoded by unknown gene.
- NADP [stroma_0] <-> NADP [cytosol_0]. NADP transporter, encoded by unknown gene.
- NADP [mitochondria_0] <-> NADP [cytosol_0]. NADP transporter, encoded by unknown gene.
- NAD [stroma_0] <-> NAD [cytosol_0]. NAD plus transport Peroxisomal membrane d0, encoded by unknown gene.
- NAD [mitochondria_0] <-> NAD [cytosol_0]. NAD plus transport Peroxisomal membrane m0, encoded by unknown gene.
- Oxaloacetate [stroma_0] <-> Oxaloacetate [cytosol_0]. Oxaloacetate transport, encoded by unknown gene.
- Oxaloacetate [mitochondria_0] <-> Oxaloacetate [cytosol_0]. Oxaloacetate transport, encoded by unknown gene.
- Oxaloacetate [peroxisome_0] <-> Oxaloacetate [cytosol_0]. Oxaloacetate transport, encoded by unknown gene.
- NADH [mitochondria_0] + 5 H+ [mitochondria_0] + Ubiquinone-8 [mitochondria_0] -> NAD [mitochondria_0] + 4 H+ [mitochondria_IMMem_0] + Ubiquinol-8 [mitochondria_0]. NADH dehydrogenase (ubiquinone-8 & 4 protons) (EC 1.6.5.3), encoded by Migut.F00100.1 or Migut.G00605.1 or Migut.D02119.1 or Migut.F01081.1 or Migut.N01855.1 or Migut.F02022.1 or Migut.I00347.1 or Migut.N03197.1 or Migut.B00707.1 or Migut.D01210.1 or Migut.A00959.1 or Migut.N01277.1 or Migut.E00031.1 or Migut.D00371.1 or (Migut.H02232.1 or Migut.K00926.1) or Migut.D01524.1 or (Migut.H00342.1 or Migut.L00218.1) or (Migut.D02475.1 or Migut.D00213.1) or Migut.F00948.1 or Migut.A00145.1 or (Migut.D01385.1 or Migut.N01239.1 or Migut.D01250.1).
- 5'-Deoxyadenosine [stroma_0] <-> 5'-Deoxyadenosine [cytosol_0]. deoxyadenosine transport, encoded by unknown gene.
- 5'-Deoxyadenosine [mitochondria_0] <-> 5'-Deoxyadenosine [cytosol_0]. deoxyadenosine transport, encoded by unknown gene.
- Oleate [stroma_0] <-> Oleate [cytosol_0]. TRANS-RXNAVI-26408, encoded by unknown gene.
- L-Glutamine [stroma_0] <-> L-Glutamine [cytosol_0]. EX_gln_L_e, encoded by unknown gene.
- L-Glutamine [mitochondria_0] <-> L-Glutamine [cytosol_0]. EX_gln_L_e, encoded by unknown gene.
- L-Glutamine [peroxisome_0] <-> L-Glutamine [cytosol_0]. EX_gln_L_e, encoded by unknown gene.
- BIOT [mitochondria_0] <-> BIOT [cytosol_0]. TRANS-RXN0-240.cp, encoded by unknown gene.
- ATP [cytosol_0] + ADP [stroma_0] <-> ATP [stroma_0] + ADP [cytosol_0]. JM_Cre_737, encoded by unknown gene.
- ATP [cytosol_0] + ADP [mitochondria_0] <-> ATP [mitochondria_0] + ADP [cytosol_0]. JM_Cre_737, encoded by unknown gene.
- ATP [cytosol_0] + ADP [vacuole_0] <-> ATP [vacuole_0] + ADP [cytosol_0]. JM_Cre_737, encoded by unknown gene.
- beta-D-Glucose 6-phosphate [stroma_0] <-> beta-D-Glucose 6-phosphate [cytosol_0]. TRANS-RXNAVI-12503.ce, encoded by unknown gene.
- ATP [stroma_0] <-> ATP [cytosol_0]. ABC TRANSPORTER 1, encoded by unknown gene.
- ATP [mitochondria_0] <-> ATP [cytosol_0]. ABC TRANSPORTER 1, encoded by unknown gene.
- ATP [vacuole_0] <-> ATP [cytosol_0]. ABC TRANSPORTER 1, encoded by unknown gene.
- CTP [stroma_0] <-> CTP [cytosol_0]. CTP transport via diffusion, encoded by unknown gene.
- CTP [mitochondria_0] <-> CTP [cytosol_0]. CTP transport via diffusion, encoded by unknown gene.
- CTP [vacuole_0] <-> CTP [cytosol_0]. CTP transport via diffusion, encoded by unknown gene.
- UTP [stroma_0] <-> UTP [cytosol_0]. TRANS-RXNAVI-26378, encoded by unknown gene.
- UTP [mitochondria_0] <-> UTP [cytosol_0]. TRANS-RXNAVI-26378, encoded by unknown gene.
- UTP [vacuole_0] <-> UTP [cytosol_0]. TRANS-RXNAVI-26378, encoded by unknown gene.
- PPi [stroma_0] <-> PPi [cytosol_0]. PPI transport, encoded by unknown gene.
- PPi [mitochondria_0] <-> PPi [cytosol_0]. PPI transport, encoded by unknown gene.
- PPi [vacuole_0] <-> PPi [cytosol_0]. PPI transport, encoded by unknown gene.
- PPi [peroxisome_0] <-> PPi [cytosol_0]. PPI transport, encoded by unknown gene.
- NADH [stroma_0] <-> NADH [cytosol_0]. TRANS-RXNAVI-26920.ce, encoded by unknown gene.
- NADH [mitochondria_0] <-> NADH [cytosol_0]. TRANS-RXNAVI-26920.ce, encoded by unknown gene.
- hn [extracellular_0] <-> hn [stroma_0]. Ex16, encoded by unknown gene.
- AMP [mitochondria_0] <-> AMP [cytosol_0]. AMP transport via diffusion, encoded by unknown gene.
- Glyceraldehyde3-phosphate [stroma_0] <-> Glyceraldehyde3-phosphate [cytosol_0]. JM_Cre_725, encoded by unknown gene.
- Glyceraldehyde3-phosphate [mitochondria_0] <-> Glyceraldehyde3-phosphate [cytosol_0]. JM_Cre_725, encoded by unknown gene.
- Glyceraldehyde3-phosphate [peroxisome_0] <-> Glyceraldehyde3-phosphate [cytosol_0]. JM_Cre_725, encoded by unknown gene.
- Glycerone-phosphate [stroma_0] <-> Glycerone-phosphate [cytosol_0]. TCP8, encoded by unknown gene.
- Glycerone-phosphate [mitochondria_0] <-> Glycerone-phosphate [cytosol_0]. TCP8, encoded by unknown gene.
- Glycerone-phosphate [peroxisome_0] <-> Glycerone-phosphate [cytosol_0]. TCP8, encoded by unknown gene.
- 3-Phosphoglycerate [stroma_0] <-> 3-Phosphoglycerate [cytosol_0]. TPT APE2 ACCLIMATION OF PHOTOSYNTHESIS TO ENVIRONMENT d0, encoded by unknown gene.
- 3-Phosphoglycerate [mitochondria_0] <-> 3-Phosphoglycerate [cytosol_0]. TPT APE2 ACCLIMATION OF PHOTOSYNTHESIS TO ENVIRONMENT m0, encoded by unknown gene.
- 3-Phosphoglycerate [peroxisome_0] <-> 3-Phosphoglycerate [cytosol_0]. TPT APE2 ACCLIMATION OF PHOTOSYNTHESIS TO ENVIRONMENT x0, encoded by unknown gene.
- AMP [stroma_0] <-> AMP [cytosol_0]. AMP transport via diffusion, encoded by unknown gene.
- 10-Formyltetrahydrofolate [stroma_0] <-> 10-Formyltetrahydrofolate [cytosol_0]. 10-Formyltetrahydrofolate transport via diffusion, encoded by Migut.G00349.1 or Migut.N00194.1 or Migut.H02507.1.
- 10-Formyltetrahydrofolate [mitochondria_0] <-> 10-Formyltetrahydrofolate [cytosol_0]. 10-Formyltetrahydrofolate transport via diffusion, encoded by Migut.G00349.1 or Migut.N00194.1 or Migut.H02507.1.
- 10-Formyltetrahydrofolate [vacuole_0] <-> 10-Formyltetrahydrofolate [cytosol_0]. 10-Formyltetrahydrofolate transport via diffusion, encoded by Migut.G00349.1 or Migut.N00194.1 or Migut.H02507.1.
- Thiamine phosphate [stroma_0] <-> Thiamine phosphate [cytosol_0]. d0, encoded by unknown gene.
- Pyridoxine phosphate [stroma_0] <-> Pyridoxine phosphate [cytosol_0]. d0, encoded by unknown gene.
- Pyridoxine phosphate [mitochondria_0] <-> Pyridoxine phosphate [cytosol_0]. m0, encoded by unknown gene.
- Pyridoxine phosphate [peroxisome_0] <-> Pyridoxine phosphate [cytosol_0]. x0, encoded by unknown gene.
- Glycerate [stroma_0] <-> Glycerate [cytosol_0]. D-glycerate transport via diffusion, encoded by unknown gene.
- Glycerate [mitochondria_0] <-> Glycerate [cytosol_0]. D-glycerate transport via diffusion, encoded by unknown gene.
- Glycerate [peroxisome_0] <-> Glycerate [cytosol_0]. D-glycerate transport via diffusion, encoded by unknown gene.
- Chorismate [stroma_0] <-> Chorismate [cytosol_0]. JM_Cre_685, encoded by unknown gene.
- Chorismate [mitochondria_0] <-> Chorismate [cytosol_0]. JM_Cre_685, encoded by unknown gene.
- Chorismate [peroxisome_0] <-> Chorismate [cytosol_0]. JM_Cre_685, encoded by unknown gene.
- 5-Formyltetrahydrofolate [stroma_0] <-> 5-Formyltetrahydrofolate [cytosol_0]. d0, encoded by Migut.G00349.1 or Migut.N00194.1 or Migut.H02507.1.
- 5-Formyltetrahydrofolate [mitochondria_0] <-> 5-Formyltetrahydrofolate [cytosol_0]. m0, encoded by Migut.G00349.1 or Migut.N00194.1 or Migut.H02507.1.
- 5-Formyltetrahydrofolate [vacuole_0] <-> 5-Formyltetrahydrofolate [cytosol_0]. v0, encoded by Migut.G00349.1 or Migut.N00194.1 or Migut.H02507.1.
- NADPH [stroma_0] <-> NADPH [cytosol_0]. d0, encoded by unknown gene.
- NADPH [mitochondria_0] <-> NADPH [cytosol_0]. m0, encoded by unknown gene.
- DMAPP [stroma_0] <-> DMAPP [cytosol_0]. dimethylallyl-diphosphate transport, encoded by unknown gene.
- 6-O-phosphonato-beta-D-fructofuranose [stroma_0] <-> 6-O-phosphonato-beta-D-fructofuranose [cytosol_0]. beta fructose 6 phosphate transport chloroplast d0, encoded by unknown gene.
- 8-Amino-7-oxononanoate [mitochondria_0] <-> 8-Amino-7-oxononanoate [cytosol_0]. KAPA transport Peroxisomal membrane m0, encoded by unknown gene.
- 8-Amino-7-oxononanoate [peroxisome_0] <-> 8-Amino-7-oxononanoate [cytosol_0]. KAPA transport Peroxisomal membrane x0, encoded by unknown gene.
- 6-hydroxymethyl dihydropterin [mitochondria_0] <-> 6-hydroxymethyl dihydropterin [cytosol_0]. hydroxymethyldihydropterin transport Mitochondrial membrane m0, encoded by unknown gene.
- 5-Methyltetrahydrofolate [cytosol_0] <-> 5-Methyltetrahydrofolate [stroma_0]. 5-Methyltetrahydrofolate transport via diffusion, encoded by Migut.G00349.1 or Migut.N00194.1 or Migut.H02507.1.
- 5-Methyltetrahydrofolate [cytosol_0] <-> 5-Methyltetrahydrofolate [mitochondria_0]. 5-Methyltetrahydrofolate transport via diffusion, encoded by Migut.G00349.1 or Migut.N00194.1 or Migut.H02507.1.
- 5-Methyltetrahydrofolate [cytosol_0] <-> 5-Methyltetrahydrofolate [vacuole_0]. 5-Methyltetrahydrofolate transport via diffusion, encoded by Migut.G00349.1 or Migut.N00194.1 or Migut.H02507.1.
- 5-10-Methylenetetrahydrofolate [cytosol_0] <-> 5-10-Methylenetetrahydrofolate [stroma_0]. 5,10-Methylenetetrahydrofolate transport, diffusion, encoded by Migut.G00349.1 or Migut.N00194.1 or Migut.H02507.1.
- 5-10-Methylenetetrahydrofolate [cytosol_0] <-> 5-10-Methylenetetrahydrofolate [mitochondria_0]. 5,10-Methylenetetrahydrofolate transport, diffusion, encoded by Migut.G00349.1 or Migut.N00194.1 or Migut.H02507.1.
- 5-10-Methylenetetrahydrofolate [cytosol_0] <-> 5-10-Methylenetetrahydrofolate [vacuole_0]. 5,10-Methylenetetrahydrofolate transport, diffusion, encoded by Migut.G00349.1 or Migut.N00194.1 or Migut.H02507.1.
- 5-10-Methenyltetrahydrofolate [cytosol_0] <-> 5-10-Methenyltetrahydrofolate [stroma_0]. 5 10 Methylenyltetrahydrofolate Transport d0, encoded by Migut.G00349.1 or Migut.N00194.1 or Migut.H02507.1.
- 5-10-Methenyltetrahydrofolate [cytosol_0] <-> 5-10-Methenyltetrahydrofolate [mitochondria_0]. 5 10 Methylenyltetrahydrofolate Transport m0, encoded by Migut.G00349.1 or Migut.N00194.1 or Migut.H02507.1.
- 5-10-Methenyltetrahydrofolate [cytosol_0] <-> 5-10-Methenyltetrahydrofolate [vacuole_0]. 5 10 Methylenyltetrahydrofolate Transport v0, encoded by Migut.G00349.1 or Migut.N00194.1 or Migut.H02507.1.
- Hydrouracil [cytosol_0] <-> Hydrouracil [stroma_0]. Hydrouracil Transport d0, encoded by unknown gene.
- S-Adenosyl-4-methylthio-2-oxobutanoate [cytosol_0] <-> S-Adenosyl-4-methylthio-2-oxobutanoate [mitochondria_0]. S Adenosyl 4 methylthio 2 oxobutanoate Transport m0, encoded by unknown gene.
- Solanesyl diphosphate [cytosol_0] <-> Solanesyl diphosphate [stroma_0]. Solanesyl diphosphate Transport d0, encoded by unknown gene.
- Solanesyl diphosphate [cytosol_0] <-> Solanesyl diphosphate [mitochondria_0]. Solanesyl diphosphate Transport m0, encoded by unknown gene.
- 2,3-dimethoxy-5-methyl-6-[(2E,6E,10E,14E,18E,22E,26E,30E)-3,7,11,15,19,23,27,31,35-nonamethylhexatriaconta-2,6,10,14,18,22,26,30,34-nonaen-1-yl]benzene-1,4-diol [cytosol_0] <-> 2,3-dimethoxy-5-methyl-6-[(2E,6E,10E,14E,18E,22E,26E,30E)-3,7,11,15,19,23,27,31,35-nonamethylhexatriaconta-2,6,10,14,18,22,26,30,34-nonaen-1-yl]benzene-1,4-diol [mitochondria_0]. Ubiquinone 9 Transport m0, encoded by unknown gene.
- Plastoquinol-9 [cytosol_0] <-> Plastoquinol-9 [stroma_0]. Plastoquinone Transport d0, encoded by unknown gene.
- 2 H+ [mitochondria_0] + 2 Cytochrome c3+ [mitochondria_0] + Ubiquinol-8 [mitochondria_0] <-> 4 H+ [mitochondria_IMMem_0] + 2 Cytochrome c2+ [mitochondria_0] + Ubiquinone-8 [mitochondria_0]. cytochrome-c reductase (ubiquinol8: 4 protons translocated) (EC 1.10.2.2), encoded by (Migut.K00559.1 or Migut.J01080.1) or (Migut.H00639.1 or Migut.K01281.1) or (Migut.K01053.1 or Migut.F00011.1 or Migut.M01217.1) or Migut.A00309.1 or Migut.D00804.1 or Migut.D02449.1 or (Migut.H00016.1 or Migut.D01049.1).
- O2 [mitochondria_0] + 8 H+ [mitochondria_0] + 4 Cytochrome c2+ [mitochondria_0] -> 2 H2O [mitochondria_0] + 4 H+ [mitochondria_IMMem_0] + 4 Cytochrome c3+ [mitochondria_0]. cytochrome c oxidase Complex IV, encoded by Migut.J01259.1 or Migut.I00805.1 or Migut.L00438.1 or (Migut.J01567.1 or Migut.H00090.1).